One subsystem of SRR9222047.asm1 (Gibbons-Lab/2021_microbiome_course_data), a genome-scale metabolic model of an organism or community that the file does not name: 12 reactions and 7 genes.
The model file names no subsystems; reactions are grouped by the subsystem or pathway that their identifiers have in BiGG, VMH, KEGG or MetaCyc, so a group may be only a fragment of its pathway.

1. DGTP:pyruvate 2-O-phosphotransferase, cytosol, EC 2.7.1.40
   DGDP + H+ + Phosphoenolpyruvate -> DGTP + Pyruvate  (cytosol)
   Genes: k141_35_497

2. ANTDR
   ATP + Reduced FMN -> DATP + FMN C17H19N4O9P + H2O  (cytosol)
   Genes: k141_8_78

3. AP3S
   ADP + ATP + 4 H+ -> P1,P3-Bis(5-adenosyl) triphosphate + Diphosphate  (cytosol)
   Genes: k141_35_349

4. TPHAP
   H2O + P1,P3-Bis(5-adenosyl) triphosphate -> ADP + AMP + 5 H+  (cytosol)

5. Deoxyguanosine kinase, EC 2.7.1.113, 2.7.1.145, 2.7.1.74
   ATP + Deoxyguanosine -> ADP + DGMP + H+  (cytosol)
   Genes: k141_13_28

6. GDPDPKE
   ATP + GTP + 6 H+ -> AMP + PppGpp  (cytosol)
   Genes: k141_13_44 or k141_49_185

7. GDTPR
   H2O + PppGpp -> 8 H+ + Phosphate + Guanosine 3',5'-bis(diphosphate)  (cytosol)
   Genes: k141_13_44

8. PPGPPDPE
   H2O + PppGpp -> GTP + 7 H+ + Diphosphate  (cytosol)
   Genes: k141_49_185

9. Nucleoside diphosphate kinase  ATPIDP, EC 2.7.4.6
   ATP + IDP <-> ADP + ITP  (cytosol)
   Genes: k141_7_78

10. R1PI
   2-Deoxy-D-ribose 1-phosphate + 2 H+ <-> 2-deoxy-alpha-D-ribose 1-phosphate  (cytosol)

11. RNTR2_2
   Reduced FMN + GTP -> DGTP + FMN C17H19N4O9P + H2O  (cytosol)
   Genes: k141_8_78

12. DATP:pyruvate O2-phosphotransferase Purine metabolism EC:2.7.1.40
   DADP + H+ + Phosphoenolpyruvate -> DATP + Pyruvate  (cytosol)
   Genes: k141_35_497

Genes: k141_35_497, k141_8_78, k141_35_349, k141_13_28, k141_13_44, k141_49_185, k141_7_78

Subsystem: Purine metabolism